1950381.0 (lanl/friendlyNets): genome-scale metabolic model of Bacteroidales bacterium UBA1180
File 1950381.0.xml in the GitHub repository lanl/friendlyNets.

The model has 1042 reactions, 1025 metabolites and 596 genes. Metabolites by compartment: cytosol 928, extracellular space 97.
The model file names no subsystems; reactions are grouped by the subsystem or pathway that their identifiers have in BiGG, VMH, KEGG or MetaCyc, so a group may be only a fragment of its pathway.

Subsystems (reactions, genes):
- Reactions with no subsystem: 210, 147
- Transport: 105, 58
- Exchange and demand reactions: 100, 0
- Purine metabolism: 54, 32
- Pyrimidine metabolism: 46, 20
- Glycine, serine and threonine metabolism: 21, 29
- Lipopolysaccharide biosynthesis: 20, 13
- Valine, leucine and isoleucine degradation: 18, 11
- Arginine and proline metabolism: 18, 11
- Fatty acid biosynthesis: 17, 10
- Phenylalanine, tyrosine and tryptophan biosynthesis: 17, 13
- Alanine, aspartate and glutamate metabolism: 16, 34
- Terpenoid backbone biosynthesis: 16, 7
- Porphyrin and chlorophyll metabolism: 15, 2
- Glycolysis / Gluconeogenesis: 14, 26
- Folate biosynthesis: 13, 11
- Pentose and glucuronate interconversions: 13, 12
- Histidine metabolism: 12, 12
- Cysteine and methionine metabolism: 11, 12
- Fatty acid elongation: 11, 2
- Lysine biosynthesis: 11, 12
- Valine, leucine and isoleucine biosynthesis: 11, 18
- Nicotinate and nicotinamide metabolism: 11, 9
- Pentose phosphate pathway: 11, 15
- Ubiquinone and other terpenoid-quinone biosynthesis: 11, 7
- Starch and sucrose metabolism: 10, 17
- Fatty Acid Degradation: 10, 3
- Riboflavin metabolism: 9, 5
- One carbon pool by folate: 9, 9
- Vitamin B6 metabolism: 9, 6
- Amino sugar and nucleotide sugar metabolism: 9, 6
- Fructose and mannose metabolism: 9, 8
- Pantothenate and CoA biosynthesis: 8, 6
- Citrate cycle (TCA cycle): 8, 9
- Propanoate metabolism: 7, 15
- Galactose metabolism: 7, 8
- Pyruvate metabolism: 7, 9
- Glyoxylate and dicarboxylate metabolism: 6, 6
- Peptidoglycan biosynthesis: 6, 7
- Streptomycin biosynthesis: 5, 10
- Thiamine metabolism: 5, 5
- superpathway of chorismate metabolism: 4, 2
- Methane metabolism: 4, 5
- Phenylalanine metabolism: 4, 8
- Carbon fixation in photosynthetic organisms: 4, 5
- Butanoate metabolism: 4, 7
- Lysine degradation: 4, 4
- cyanophycin metabolism: 4, 2
- Carotenoid biosynthesis: 3, 1
- Glycerophospholipid metabolism: 3, 2
- Sulfur metabolism: 3, 2
- Glutathione metabolism: 3, 5
- Glycerolipid metabolism: 3, 6
- biotin biosynthesis I: 3, 3
- ubiquinol-8 biosynthesis (eukaryotic): 3, 0
- superpathway of branched chain amino acid biosynthesis: 3, 0
- mevalonate pathway III (archaea): 3, 0
- glycerol-3-phosphate to cytochrome bo oxidase electron transfer: 2, 1
- Taurine and hypotaurine metabolism: 2, 3
- 2-deoxy-D-glucose 6-phosphate degradation: 2, 2
- Lipid A-core biosynthesis (E. coli K-12): 2, 1
- Tyrosine metabolism: 2, 1
- D-Alanine metabolism: 2, 4
- aerobic respiration I (cytochrome c): 2, 4
- Synthesis and degradation of ketone bodies: 2, 2
- long-chain fatty acid activation: 2, 3
- Biotin metabolism: 2, 0
- L-methionine biosynthesis I: 2, 0
- Biosynthesis of siderophore group nonribosomal peptides: 1, 2
- superpathway of (Kdo)2-lipid A biosynthesis: 1, 3
- D-arabinose degradation II: 1, 1
- Cyanoamino acid metabolism: 1, 1
- L-lysine biosynthesis I: 1, 1
- glycerol degradation I: 1, 1
- L-idonate degradation: 1, 1
- superoxide radicals degradation: 1, 1
- choline-O-sulfate degradation: 1, 3
- ATP biosynthesis: 1, 13
- superpathway of methylglyoxal degradation: 1, 1
- fructoselysine and psicoselysine degradation: 1, 1
- Selenocompound metabolism: 1, 1
- pyruvate to cytochrome bo oxidase electron transfer: 1, 1
- Caprolactam degradation: 1, 1
- trehalose biosynthesis I: 1, 1
- D-Glutamine and D-glutamate metabolism: 1, 1
- beta-Alanine metabolism: 1, 1
- Aminobenzoate degradation: 1, 2
- superpathway of histidine, purine, and pyrimidine biosynthesis: 1, 1
- muropeptide degradation: 1, 1
- sedoheptulose bisphosphate bypass: 1, 3
- enterobacterial common antigen biosynthesis: 1, 1
- methanogenesis from trimethylamine: 1, 1
- thiamine diphosphate biosynthesis I (E. coli): 1, 2
- thiazole biosynthesis II (aerobic bacteria): 1, 1
- pyruvate fermentation to acetate and lactate I: 1, 1
- methylerythritol phosphate pathway I: 1, 1
- UDP-N-acetyl-beta-L-fucosamine biosynthesis: 1, 1
- lipoate biosynthesis and incorporation III (Bacillus): 1, 1
- glycogen degradation I: 1, 3
- Nitrogen metabolism: 1, 0
- Tryptophan metabolism: 1, 0
- L-lysine degradation VII: 1, 0
- rubber biosynthesis: 1, 0
- pyridoxal 5'-phosphate biosynthesis II: 1, 0
- L-histidine degradation V: 1, 0
- mixed acid fermentation: 1, 0
- L-cysteine degradation II: 1, 0

Biomass reaction biomass: 0.00280616 Heme + 0.00280616 Siroheme + 0.00280616 Spermidine + 0.0311453 phosphatidylethanolamine dioctadecanoyl + 0.0311453 Phosphatidylglycerol dioctadecanoyl + 0.00280616 Mn2+ + 0.00280616 Co2+ + 0.00280616 Cu2+ + 0.0250106 core oligosaccharide lipid A + 0.00280616 Ca2+ + 0.0311453 Stearoylcardiolipin (B. subtilis) + 0.00280616 Calomide + 0.00280616 Tetrahydrofolate + 0.00280616 Ubiquinone-8 + 0.00280616 Fe2+ + 0.0250106 Peptidoglycan polymer (n subunits) + 0.00280616 Menaquinone 8 + 0.00280616 Riboflavin + 0.00280616 NAD + 40.1102 ATP + 0.219088 L-Glutamate + 0.0908319 UTP + 0.00280616 FMN + 0.00280616 CoA + 0.00280616 Sulfate + 0.427934 L-Alanine + DNA replication + 0.00280616 Zn2+ + 0.211073 L-Threonine + 0.00280616 10-Formyltetrahydrofolate + 0.00280616 Pyridoxal phosphate + 0.00280616 BIOT + 0.00280616 ACP + 0.246697 L-Arginine + 0.00280616 S-Adenosyl-L-methionine + 0.0157642 TTP + Protein biosynthesis + 0.135407 GTP + 0.375389 L-Leucine + 0.00280616 GSH + 0.200831 L-Aspartate + 0.184355 L-Proline + 0.0841036 CTP + 0.00280616 2-Demethylmenaquinone 8 + 0.241799 L-Isoleucine + 0.219088 L-Glutamine + 0.00280616 NADP + 0.00280616 5-Methyltetrahydrofolate + 0.50987 Glycine + 0.154519 L-Phenylalanine + RNA transcription + 0.00280616 Putrescine + 0.0162769 dCTP + 0.200831 L-Asparagine + 0.127801 L-Methionine + 0.00280616 UDP-N-acetylglucosamine + 0.0157642 dATP + 0.00280616 Cl- + 0.352233 L-Valine + 0.0250106 Bactoprenyl diphosphate + 0.120677 L-Tyrosine + 0.0472019 L-Tryptophan + 0.0162769 dGTP + 0.00280616 fe3 + 0.0761465 L-Cysteine + 0.00280616 TPP + 0.0792636 L-Histidine + 35.5403 H2O + 0.00280616 FAD + 0.179456 L-Serine + 0.00280616 K+ + 0.285438 L-Lysine + 0.00280616 Mg => Biomass + 0.00280616 Dimethylbenzimidazole + 0.00280616 apo-ACP + 40 ADP + 40 H+ + 0.4846 PPi + 39.9972 Phosphate + 0.0250106 Peptidoglycan polymer (n-1 subunits) + 0.00280616 Cobinamide